# Cardiolipin Biosynthesis CL(i-13:0/15:0/19:0/i-21:0) (SMP0680224)

Organism: Rattus norvegicus
Category: Metabolite Pathway / Metabolic
Propagated by homology from SMP0232731

## Description
Cardiolipin (CL) is an important component of the inner mitochondrial membrane where it constitutes about 20% of the total lipid composition. It is essential for the optimal function of numerous enzymes that are involved in mitochondrial energy metabolism (Wikipedia). Cardiolipin biosynthesis occurs mainly in the mitochondria, but there also exists an alternative synthesis route for CDP-diacylglycerol that takes place in the endoplasmic reticulum. This second route may supplement this pathway. All membrane-localized enzymes are coloured dark green in the image. First, dihydroxyacetone phosphate (or glycerone phosphate) from glycolysis is used by the cytosolic enzyme glycerol-3-phosphate dehydrogenase [NAD(+)] to synthesize sn-glycerol 3-phosphate. Second, the mitochondrial outer membrane enzyme glycerol-3-phosphate acyltransferase esterifies an acyl-group to the sn-1 position of sn-glycerol 3-phosphate to form 1-acyl-sn-glycerol 3-phosphate (lysophosphatidic acid or LPA). Third, the enzyme 1-acyl-sn-glycerol-3-phosphate acyltransferase converts LPA into phosphatidic acid (PA or 1,2-diacyl-sn-glycerol 3-phosphate) by esterifying an acyl-group to the sn-2 position of the glycerol backbone. PA is then transferred to the inner mitochondrial membrane to continue cardiolipin synthesis. Fourth, magnesium-dependent phosphatidate cytidylyltransferase catalyzes the conversion of PA into CDP-diacylglycerol. Fifth, CDP-diacylglycerol--glycerol-3-phosphate 3-phosphatidyltransferase synthesizes phosphatidylglycerophosphate (PGP). Sixth, phosphatidylglycerophosphatase and protein-tyrosine phosphatase dephosphorylates PGP to form phosphatidylglycerol (PG). Last, cardiolipin synthase catalyzes the synthesis of cardiolipin by transferring a phosphatidyl group from a second CDP-diacylglycerol to PG. It requires a divalent metal cation cofactor.

## References
PMID 15057822, PMID 22673903, PMID 15489334, PMID 15632090